One subsystem of bin.3.orig (franciscozorrilla/metaGEM), a genome-scale metabolic model of an organism or community that the file does not name: 4 reactions.
The model file names no subsystems; reactions are grouped by the subsystem or pathway that their identifiers have in BiGG, VMH, KEGG or MetaCyc, so a group may be only a fragment of its pathway.

1. Benzoate CoA ligase, EC 6.2.1.25
   ATP + CoA + 4 H+ + Benzoate -> AMP + Diphosphate + Benzoyl-CoA  (cytosol)

2. Benzoylsuccinyl-CoA thiolase
   CoA + 4 H+ + O-Succinylbenzoyl-CoA <-> Succinyl-CoA + Benzoyl-CoA  (cytosol)

3. Succinyl:4-hydroxybenzoate CoA transferase
   4-Hydroxybenzoate + Succinyl-CoA <-> Succinate + 4 hydroxybenoyl CoA  (cytosol)

4. 4-hydroxybenzoylCoA reducatse
   6 H+ + 4 hydroxybenoyl CoA + Ferredoxin (reduced form 4:2) -> H2O + Benzoyl-CoA + Ferredoxin (oxidized form 4:2)  (cytosol)

Subsystem: Aromatic Compound degradation